Phenylalanine metabolism in Ruminococcaceae nov ERR1022483
Subsystem of AGORA2 Ruminococcaceae nov ERR1022483, a genome-scale metabolic model of Ruminococcaceae nov ERR1022483, version 2.01. It holds 10 reactions and 11 genes.

1. 3-deoxy-D-arabino-heptulosonate 7-phosphate synthetase, EC 4.1.2.15
   D-Erythrose 4-phosphate + H2O + Phosphoenolpyruvate => 2-Dehydro-3-deoxy-D-arabino-heptonate 7-phosphate + phosphate  (cytosol)
   Genes: unknown genes and ERR1022483.contigs.RAST.CDS.636

2. 3-dehydroquinate synthase, EC 4.2.3.4
   2-Dehydro-3-deoxy-D-arabino-heptonate 7-phosphate => 3-Dehydroquinate + phosphate  (cytosol)
   Genes: ERR1022483.contigs.RAST.CDS.715

3. 3-dehydroquinate dehydratase, irreversible, EC 4.2.1.10
   3-Dehydroquinate => 3-Dehydroshikimate + H2O  (cytosol)
   Genes: ERR1022483.contigs.RAST.CDS.195

4. shikimate dehydrogenase, EC 1.1.1.25
   3-Dehydroshikimate + H+ + NADPH <=> NADP+ + Shikimate  (cytosol)
   Genes: ERR1022483.contigs.RAST.CDS.650

5. shikimate kinase, EC 2.7.1.71
   ATP + Shikimate => ADP + H+ + Shikimate 5-phosphate  (cytosol)
   Genes: ERR1022483.contigs.RAST.CDS.651 or ERR1022483.contigs.RAST.CDS.2159

6. 3-phosphoshikimate 1-carboxyvinyltransferase, EC 2.5.1.19
   Phosphoenolpyruvate + Shikimate 5-phosphate <=> 5-O-(1-Carboxyvinyl)-3-phosphoshikimate + phosphate  (cytosol)
   Genes: ERR1022483.contigs.RAST.CDS.615

7. chorismate synthase, EC 4.2.3.5
   5-O-(1-Carboxyvinyl)-3-phosphoshikimate => chorismate + phosphate  (cytosol)
   Genes: ERR1022483.contigs.RAST.CDS.616

8. 4-hydroxy-2-oxopentanoate aldolase, EC 4.1.3.39
   4-Hydroxy-2-oxopentanoate => Acetaldehyde + Pyruvate  (cytosol)
   Genes: ERR1022483.contigs.RAST.CDS.2138

9. Phenylalanine Transaminase, EC 2.6.1.1, 2.6.1.42, 2.6.1.5, 2.6.1.57, 2.6.1.58, 2.6.1.9
   2-Oxoglutarate + L-phenylalanine <=> L-glutamate + keto-phenylpyruvate  (cytosol)
   Genes: ERR1022483.contigs.RAST.CDS.1642 and unknown gene

10. prephenate dehydratase, EC 4.2.1.51
   H+ + Prephenate => CO2 + H2O + keto-phenylpyruvate  (cytosol)
   Genes: ERR1022483.contigs.RAST.CDS.617

Genes: ERR1022483.contigs.RAST.CDS.616, ERR1022483.contigs.RAST.CDS.636, ERR1022483.contigs.RAST.CDS.715, ERR1022483.contigs.RAST.CDS.195, ERR1022483.contigs.RAST.CDS.2138, ERR1022483.contigs.RAST.CDS.1642, ERR1022483.contigs.RAST.CDS.617, ERR1022483.contigs.RAST.CDS.615, ERR1022483.contigs.RAST.CDS.650, ERR1022483.contigs.RAST.CDS.651, ERR1022483.contigs.RAST.CDS.2159